One subsystem of AGORA2 Escherichia coli 96 0939, a genome-scale metabolic model of Escherichia coli 96 0939, version 2.01: 38 reactions and 62 genes.

reaction | equation | compartment | EC | gene rule | PMID
6-phospho-beta-glucosidase | H2O + Salicin 6-phosphate => 2-(Hydroxymethyl)phenol + D-Glucose 6-phosphate | cytosol | 3.2.1.86 | WP_001301828.1 or WP_000110348.1 or BE40_RS07420 or WP_000078748.1 | -
alpha-D-Glucose 6-phosphate ketol-isomerase | D-Glucose 6-phosphate <=> beta-D-glucose 6-phosphate | cytosol | 5.3.1.9 | WP_000789986.1 or BE40_RS01740 | -
beta-D-Glucose 6-phosphate ketol-isomerase | beta-D-glucose 6-phosphate <=> D-Fructose 6-phosphate | cytosol | 5.3.1.9 | WP_000789986.1 or BE40_RS01740 | -
Phosphofructokinase | ATP + D-Fructose 6-phosphate => ADP + D-Fructose 1,6-bisphosphate + H+ | cytosol | 2.7.1.11 | 1005412.3.2291_23.peg or 1005412.3.4925_22.peg | -
Fructose-Bisphosphate Aldolase | D-Fructose 1,6-bisphosphate <=> Dihydroxyacetone phosphate + Glyceraldehyde 3-phosphate | cytosol | 4.1.2.13 | 1005412.3.2769_4.peg or 1005412.3.3823_5.peg or 1005412.3.4407_5.peg | -
Triose-Phosphate Isomerase | Dihydroxyacetone phosphate <=> Glyceraldehyde 3-phosphate | cytosol | 5.3.1.1 | 1005412.3.4929_45.peg | -
Glyceraldehyde-3-Phosphate Dehydrogenase | Glyceraldehyde 3-phosphate + NAD+ + phosphate <=> 3-Phospho-D-glyceroyl phosphate + H+ + NADH | cytosol | 1.2.1.12, 1.2.1.59 | - | -
Acylphosphatase | 3-Phospho-D-glyceroyl phosphate + H2O => 3-Phospho-D-glycerate + H+ + phosphate | cytosol | 3.6.1.7 | BE40_RS11670 | -
Phosphoglycerate Kinase | 3-Phospho-D-glycerate + ATP <=> 3-Phospho-D-glyceroyl phosphate + ADP | cytosol | 2.7.2.3 | 1005412.3.3824_30.peg | -
Diphosphoglyceromutase | 3-Phospho-D-glyceroyl phosphate <=> 2,3-bisphosphonato-D-glycerate(5-) + H+ | cytosol | 5.4.2.4 | BE40_RS12360 | -
Phosphoglycerate Mutase | D-Glycerate 2-phosphate <=> 3-Phospho-D-glycerate | cytosol | 5.4.2.1, 5.4.2.11, 5.4.2.12 | 1005412.3.1014_33.peg or 1005412.3.160_33.peg or 1005412.3.4563_34.peg | -
Fructose-Bisphosphatase | D-Fructose 1,6-bisphosphate + H2O => D-Fructose 6-phosphate + phosphate | cytosol | 3.1.3.11 | 1005412.3.3833_10.peg or 1005412.3.4935_10.peg or 1005412.3.5274_8.peg | -
Glucose-6-Phosphate Isomerase | D-Glucose 6-phosphate <=> D-Fructose 6-phosphate | cytosol | 5.3.1.9 | 1005412.3.5041_27.peg | -
phosphoglucomutase | beta D-Glucose 1-phosphate <=> beta-D-glucose 6-phosphate | cytosol | 5.4.2.2 | (BE40_RS16125 or WP_000775783.1) or (BE40_RS16125 or WP_000775783.1) | -
Phosphoglucomutase | D-Glucose 1-phosphate <=> D-Glucose 6-phosphate | cytosol | 5.4.2.2, 5.4.2.5, 5.4.2.8 | BE40_RS20760 or (BE40_RS16125 or WP_000775783.1) | -
Salicin 6 phosphate glucohydrolase | H2O + Salicin 6-phosphate => 2-(Hydroxymethyl)phenol + beta-D-glucose 6-phosphate | cytosol | 3.2.1.86 | BE40_RS08385 or (BE40_RS07420 or WP_000078748.1 or WP_001301828.1 or WP_000110348.1) or (BE40_RS07420 or WP_000078748.1 or WP_001301828.1 or WP_000110348.1) | -
Arbutin 6-phosphate glucohydrolase | Arbutin 6-phosphate + H2O => D-Glucose 6-phosphate + Hydroquinone | cytosol | 3.2.1.86 | WP_001301828.1 or WP_000110348.1 or BE40_RS07420 or WP_000078748.1 | -
Arbutin 6-phosphate glucohydrolase | Arbutin 6-phosphate + H2O => beta-D-glucose 6-phosphate + Hydroquinone | cytosol | 3.2.1.86 | BE40_RS08385 or (BE40_RS07420 or WP_000078748.1 or WP_001301828.1 or WP_000110348.1) or (WP_001301828.1 or WP_000110348.1 or BE40_RS07420 or WP_000078748.1) | -
alpha-D-Hexose 1-phosphate 1,6-phosphomutase | alpha-D-Hexose 1-phosphate <=> alpha-D-Hexose 6-phosphate | cytosol | - | BE40_RS16125 or WP_000775783.1 | -
alcohol dehydrogenase (ethanol) | Ethanol + NAD+ <=> Acetaldehyde + H+ + NADH | cytosol | 1.1.1.1, 1.1.1.71 | (BE40_RS04055 or BE40_RS16935 or BE40_RS00490 or BE40_RS22460 or BE40_RS15580) or (BE40_RS00490 or BE40_RS16935 or BE40_RS22460 or BE40_RS04055 or BE40_RS15580) | -
Aldehyde Dehydrogenase (Acetaldehyde, NAD) | Acetaldehyde + H2O + NAD+ => Acetate + 2 H+ + NADH | cytosol | 1.2.1.3, 1.2.1.5 | WP_001075665.1 or WP_000048659.1 or WP_000115947.1 or WP_000153502.1 or WP_001301920.1 | -
Acetyl Coenzyme A Synthetase | Acetate + ATP + CoA => Acetyl-CoA + AMP + Diphosphate | cytosol | 6.2.1.1 | WP_000078217.1 or BE40_RS01440 | -
pyruvate dehydrogenase (dihydrolipoamide) reversible | S-Acetyldihydrolipoamide + CoA <=> Acetyl-CoA + dihydrolipoamide | cytosol | 2.3.1.12 | BE40_RS23780 | -
pyruvate dehydrogenase (dihydrolipoamide dehydrogenase) | dihydrolipoamide + NAD+ => H+ + lipoamide + NADH | cytosol | 1.8.1.4 | BE40_RS23775 or BE40_RS23775 or BE40_RS22605 | -
aldehyde dehydrogenase D glyceraldehyde NAD | D-Glyceraldehyde + H2O + NAD+ => D-glycerate + 2 H+ + NADH | cytosol | - | WP_001301920.1 or WP_000153502.1 or WP_000115947.1 or WP_000048659.1 or WP_001075665.1 | -
6-phospho-beta-glucosidase | 6-Phospho-beta-D-glucosyl-(1,4)-D-glucose + H2O => D-Glucose 6-phosphate + D-glucose | cytosol | 3.2.1.86 | (BE40_RS07420 or WP_000078748.1 or WP_001301828.1 or WP_000110348.1) or (WP_000078748.1 or BE40_RS07420 or WP_000110348.1 or WP_001301828.1) | -
aldose 1-epimerase (glucose), reversible | beta D-glucose <=> D-glucose | cytosol | 5.1.3.3 | (BE40_RS20410 or WP_001167549.1) or BE40_RS20395 | -
Hexokinase (D-Glucose:ATP) | ATP + D-glucose => ADP + D-Glucose 6-phosphate + H+ | cytosol | 2.7.1.1, 2.7.1.2 | BE40_RS10050 or WP_000170346.1 | -
Enolase | D-Glycerate 2-phosphate <=> H2O + Phosphoenolpyruvate | cytosol | 4.2.1.11 | 1005412.3.3647_3.peg | -
Pyruvate Kinase | ADP + H+ + Phosphoenolpyruvate => ATP + Pyruvate | cytosol | 2.7.1.40 | 1005412.3.2242_36.peg or 1005412.3.2436_36.peg | -
L-Lactate Dehydrogenase | L-lactate + NAD+ <=> H+ + NADH + Pyruvate | cytosol | 1.1.1.27 | BE40_RS03980 or BE40_RS03980 | -
phosphoenolpyruvate synthase | ATP + H2O + Pyruvate => AMP + 2 H+ + Phosphoenolpyruvate + phosphate | cytosol | 2.7.9.2 | BE40_RS14340 or WP_000069325.1 | -
fructose-1-phosphate kinase | ATP + D-Fructose 1-phosphate => ADP + D-Fructose 1,6-bisphosphate + H+ | cytosol | 2.7.1.56 | ((BE40_RS11055 or WP_000091263.1) and unknown gene) or (WP_000053415.1 or BE40_RS20405) | -
Glucose-1-phosphatase, irreversible | D-Glucose 1-phosphate + H2O => D-glucose + phosphate | cytosol | - | BE40_RS19080 | -
glucose-1-phosphate adenylyltransferase | ATP + D-Glucose 1-phosphate + H+ => ADP alpha-D-glucoside(2-) + Diphosphate | cytosol | 2.7.7.27 | unknown gene and (WP_000253975.1 or BE40_RS05010) | -
ATPD-glucose 6-phosphotransferase | ATP + beta D-glucose => ADP + beta-D-glucose 6-phosphate + H+ | cytosol | 2.7.1.1 | BE40_RS10050 or WP_000170346.1 | -
3-Phospho-D-erythronate hydro-lyase | 3-Phospho-D-erythronate <=> H2O + Phosphoenol-4-deoxy-3-tetrulosonate | cytosol | - | WP_001255621.1 or BE40_RS10635 | -
Phosphofructokinase | ATP + D-Tagatose 6-phosphate => ADP + H+ + D-Tagatose 1,6-biphosphate | cytosol | 2.7.1.11 | (unknown gene and (BE40_RS11055 or WP_000091263.1)) or BE40_RS02285 or (BE40_RS20405 or WP_000053415.1) | -

Genes: WP_001301828.1, WP_000110348.1, BE40_RS07420, WP_000078748.1, BE40_RS08385, WP_000078217.1, BE40_RS01440, BE40_RS11670, BE40_RS16125, WP_000775783.1, BE40_RS04055, BE40_RS16935, BE40_RS00490, BE40_RS22460, BE40_RS15580, WP_001075665.1, WP_000048659.1, WP_000115947.1, WP_000153502.1, WP_001301920.1, BE40_RS12360, 1005412.3.3647_3.peg, 1005412.3.2769_4.peg, 1005412.3.3823_5.peg, 1005412.3.4407_5.peg, 1005412.3.3833_10.peg, 1005412.3.4935_10.peg, 1005412.3.5274_8.peg, BE40_RS11055, WP_000091263.1, WP_000053415.1, BE40_RS20405, BE40_RS19080, WP_000789986.1, BE40_RS01740, BE40_RS20410, WP_001167549.1, BE40_RS20395, WP_000253975.1, BE40_RS05010, BE40_RS10050, WP_000170346.1, BE40_RS03980, BE40_RS23780, BE40_RS23775, BE40_RS22605, WP_001255621.1, BE40_RS10635, 1005412.3.2291_23.peg, 1005412.3.4925_22.peg, BE40_RS02285, 1005412.3.5041_27.peg, 1005412.3.3824_30.peg, 1005412.3.1014_33.peg, 1005412.3.160_33.peg, 1005412.3.4563_34.peg, BE40_RS20760, BE40_RS14340, WP_000069325.1, 1005412.3.2242_36.peg, 1005412.3.2436_36.peg, 1005412.3.4929_45.peg

Subsystem: Glycolysis/gluconeogenesis